TCA cycle in Brevibacterium casei S18
Subsystem of EMBL GEMs Brevibacterium casei S18, a genome-scale metabolic model of Brevibacterium casei S18. It holds 3 reactions and 2 genes.
The model file names no subsystems; reactions are grouped by the subsystem or pathway that their identifiers have in BiGG, VMH, KEGG or MetaCyc, so a group may be only a fragment of its pathway.

reaction | equation | compartment | EC | gene rule | PMID
Pyruvate carboxylase | ATP + Bicarbonate + Pyruvate => ADP + H+ + Oxaloacetate + Phosphate | cytosol | 6.4.1.1 | WP_009375731.1 or dut [WP_009376998_1] | -
Pyruvate dehydrogenase (dihydrolipoamide dehydrogenase) reversible | Nicotinamide adenine dinucleotide + Dihydrolipoamide => H+ + Nicotinamide adenine dinucleotide - reduced + Lipoamide | cytosol | 1.8.1.4 | - | -
Oxoglutarate dehydrogenase (lipoamide) | 2-Oxoglutarate + H+ + Lipoamide <=> CO2 + S Succinyldihydrolipoamide | cytosol | 1.2.4.2 | - | -